Glycosphingolipid metabolism in Homo sapiens
Subsystem of Th1_Cell_SpecificModel (HelikarLab/COMO), a genome-scale metabolic model of Homo sapiens. It holds 7 reactions and 4 genes.

- Globoside + H2O -> N-Acetyl-D-Galactosamine + Trihexosyl Ceramide in the cytoplasm. Beta-N-Acetylhexosaminidase (EC 3.2.1.52), encoded by HEXB or HEXD or HEXA.
- H2O + Trihexosyl Ceramide -> D-Galactose + Galactosyl Glucosyl Ceramide in the cytoplasm. Alpha-Galactosidase (EC 3.2.1.22), encoded by GLA.
- Globoside + H2O -> N-Acetyl-D-Galactosamine + Trihexosyl Ceramide in the lysosome. Beta-N-Acetylhexosaminidase (EC 3.2.1.52), encoded by HEXB or HEXD or HEXA.
- Dihydroceramide + H+ + NADPH + Oxygen -> N-Acylsphingosine + 2 H2O + NADP+ in the cytoplasm. Re2675C2 (EC 2.7.1.91), no gene assigned. taken from adipocyte model
- N-Acylsphingosine + Uridine-5'-Diphosphate-D-Galactose -> D-Galactosyl-N-Acylsphingosine + H+ + Uridine Diphosphate in the cytoplasm. N-Acylsphingosine Galactosyltransferase (EC 2.4.1.47), no gene assigned.
- D-Galactosyl-N-Acylsphingosine + Uridine-5'-Diphosphate-D-Galactose -> Digalactosylceramide + H+ + Uridine Diphosphate in the cytoplasm. RE2666, no gene assigned.
- N-Acylsphingosine + Uridine-5'-Diphosphate-D-Galactose -> D-Galactosyl-N-Acylsphingosine + H+ + Uridine Diphosphate in the nucleus. N-Acylsphingosine Galactosyltransferase (EC 2.4.1.47), no gene assigned. IT - fixed proton

Genes: GLA, HEXB, HEXD, HEXA